A KEGG organism pathway
Organism: Mycobacterium shottsii (Prokaryotes > Bacteria > Actinomycetota > Mycobacterium) (part 2 of 2)
Genes are placed on KEGG's reference pathway by orthology. The organism may not use every step.

## Reaction sequence 14
(6) Orotidine 5'-phosphate => UMP. Orotidine 5'-phosphate <=> UMP + CO2 (R00965, EC 4.1.1.23). Catalysed by orotidine-5'-phosphate decarboxylase: pyrF (MSHO_34400).

## Reaction sequence 15 (genes listed for only part of it)
(1) Chorismate <=> Isochorismate. Reaction R01717. No gene is listed for this step.
(2) Isochorismate => 2-Succinyl-5-enolpyruvyl-6-hydroxy-3-cyclohexene-1-carboxylate. Isochorismate + 2-Oxoglutarate <=> 2-Succinyl-5-enolpyruvyl-6-hydroxy-3-cyclohexene-1-carboxylate + CO2 (R08165, EC 2.2.1.9). Catalysed by 2-succinyl-5-enolpyruvyl-6-hydroxy-3-cyclohexene-1-carboxylate synthase: menD (MSHO_26610).
(3) 2-Succinyl-5-enolpyruvyl-6-hydroxy-3-cyclohexene-1-carboxylate => (1R,6R)-6-Hydroxy-2-succinylcyclohexa-2,4-diene-1-carboxylate. Reaction R08166. No gene is listed for this step.
(4) (1R,6R)-6-Hydroxy-2-succinylcyclohexa-2,4-diene-1-carboxylate => 2-Succinylbenzoate. 2-Succinylbenzoate + H2O <=> (1R,6R)-6-Hydroxy-2-succinylcyclohexa-2,4-diene-1-carboxylate (R04031, EC 4.2.1.113). Catalysed by o-succinylbenzoate synthase: menC (MSHO_26590).
(5) 2-Succinylbenzoate => 2-Succinylbenzoyl-CoA. ATP + 2-Succinylbenzoate + CoA <=> AMP + Diphosphate + 2-Succinylbenzoyl-CoA (R04030, EC 6.2.1.26). Catalysed by o-succinylbenzoate---CoA ligase: menE (MSHO_26480).
(6) 2-Succinylbenzoyl-CoA => 1,4-Dihydroxy-2-naphthoyl-CoA. 2-Succinylbenzoyl-CoA <=> 1,4-Dihydroxy-2-naphthoyl-CoA + H2O (R07263, EC 4.1.3.36). Catalysed by naphthoate synthase: menB (MSHO_26550).
(7) 1,4-Dihydroxy-2-naphthoyl-CoA => 1,4-Dihydroxy-2-naphthoate. 1,4-Dihydroxy-2-naphthoyl-CoA + H2O <=> 1,4-Dihydroxy-2-naphthoate + CoA (R07262, EC 3.1.2.28). Catalysed by 1,4-dihydroxy-2-naphthoyl-CoA hydrolase: MSHO_40640.
(8) 1,4-Dihydroxy-2-naphthoate + all-trans-Polyprenyl diphosphate => Demethylmenaquinol. all-trans-Polyprenyl diphosphate + 1,4-Dihydroxy-2-naphthoate <=> Demethylmenaquinol + Diphosphate + CO2 (R10757, EC 2.5.1.74). Catalysed by 1,4-dihydroxy-2-naphthoate polyprenyltransferase: menA (MSHO_26390).
(9) Demethylmenaquinol => Menaquinol. Demethylmenaquinol + S-Adenosyl-L-methionine <=> Menaquinol + S-Adenosyl-L-homocysteine (R09736, EC 2.1.1.163). Catalysed by demethylmenaquinone methyltransferase / 2-methoxy-6-polyprenyl-1,4-benzoquinol methylase: menG (MSHO_26670).

## Reaction sequence 16 (genes listed for only part of it)
(1) GTP => 2,5-Diamino-6-(5-phospho-D-ribosylamino)pyrimidin-4(3H)-one. Reaction R00425 (MSHO_42870, ribBA), as in step 1 of reaction sequence 13.
(2) 2,5-Diamino-6-(5-phospho-D-ribosylamino)pyrimidin-4(3H)-one => Dihydroneopterin phosphate. Reaction R11072. No gene is listed for this step.
(3) Dihydroneopterin phosphate => 7,8-Dihydroneopterin. Reaction R04621. No gene is listed for this step.
(4) 7,8-Dihydroneopterin => 6-(Hydroxymethyl)-7,8-dihydropterin. 7,8-Dihydroneopterin <=> Glycolaldehyde + 6-(Hydroxymethyl)-7,8-dihydropterin (R03504, EC 4.1.2.25). Catalysed by 7,8-dihydroneopterin aldolase/epimerase/oxygenase: folB (MSHO_06110).
(5) 6-(Hydroxymethyl)-7,8-dihydropterin => 6-Hydroxymethyl-7,8-dihydropterin diphosphate. ATP + 6-(Hydroxymethyl)-7,8-dihydropterin <=> AMP + 6-Hydroxymethyl-7,8-dihydropterin diphosphate (R03503, EC 2.7.6.3). Catalysed by 2-amino-4-hydroxy-6-hydroxymethyldihydropteridine diphosphokinase: folK (MSHO_06100).
(6) From the product of step 4: 6-(Hydroxymethyl)-7,8-dihydropterin => Dihydropteroate. 6-(Hydroxymethyl)-7,8-dihydropterin + 4-Aminobenzoate <=> Dihydropteroate + H2O (R03066, EC 2.5.1.15). Catalysed by dihydropteroate synthase: folP1 (MSHO_06120), folP2 (MSHO_15390).
(7) From the product of step 5: 6-Hydroxymethyl-7,8-dihydropterin diphosphate => Dihydropteroate. 6-Hydroxymethyl-7,8-dihydropterin diphosphate + 4-Aminobenzoate <=> Diphosphate + Dihydropteroate (R03067, EC 2.5.1.15). Catalysed by dihydropteroate synthase: folP1, folP2.
(8) Dihydropteroate => Dihydrofolate. ATP + Dihydropteroate + L-Glutamate <=> ADP + Orthophosphate + Dihydrofolate (R02237, EC 6.3.2.12, 6.3.2.17). Catalysed by dihydrofolate synthase / folylpolyglutamate synthase: folC (MSHO_31510).
(9) Dihydrofolate <=> Tetrahydrofolate. Tetrahydrofolate + NAD+ <=> Dihydrofolate + NADH + H+ (R00936, EC 1.5.1.3). Catalysed by dihydrofolate reductase: folA (MSHO_52380). Alternatively: Tetrahydrofolate + NADP+ <=> Dihydrofolate + NADPH + H+ (R00939, EC 1.5.1.3). Catalysed by dihydrofolate reductase: folA.

## Reaction sequence 17 (genes listed for only part of it)
(1) Sulfur-carrier protein => Adenylyl-[sulfur-carrier protein]. Reaction R07459. No gene is listed for this step.
(2) Adenylyl-[sulfur-carrier protein] => Thiocarboxy-[sulfur-carrier protein]. Reaction R07461. No gene is listed for this step.
(3) New starting compound: Glycine => Iminoglycine. Glycine + Oxygen <=> Iminoglycine + Hydrogen peroxide (R07463, EC 1.4.3.19). Catalysed by glycine oxidase: thiO (MSHO_24530).
(4) 1-Deoxy-D-xylulose 5-phosphate + Iminoglycine + Thiocarboxy-[sulfur-carrier protein] => 2-[(2R,5Z)-2-Carboxy-4-methylthiazol-5(2H)-ylidene]ethyl phosphate. 1-Deoxy-D-xylulose 5-phosphate + Iminoglycine + Thiocarboxy-[sulfur-carrier protein] <=> 2-[(2R,5Z)-2-Carboxy-4-methylthiazol-5(2H)-ylidene]ethyl phosphate + Sulfur-carrier protein + 2 H2O (R10247, EC 2.8.1.10). Catalysed by thiazole synthase: thiG (MSHO_24550).
(5) 2-[(2R,5Z)-2-Carboxy-4-methylthiazol-5(2H)-ylidene]ethyl phosphate => 2-(2-Carboxy-4-methylthiazol-5-yl)ethyl phosphate. Reaction R09977. No gene is listed for this step.
(6) New starting compound: Aminoimidazole ribotide => 4-Amino-2-methyl-5-(phosphooxymethyl)pyrimidine. Aminoimidazole ribotide + S-Adenosyl-L-methionine <=> 4-Amino-2-methyl-5-(phosphooxymethyl)pyrimidine + 5'-Deoxyadenosine + L-Methionine + Formate + CO (R03472, EC 4.1.99.17). Catalysed by phosphomethylpyrimidine synthase: thiC (MSHO_24760).
(7) 4-Amino-2-methyl-5-(phosphooxymethyl)pyrimidine => 4-Amino-5-hydroxymethyl-2-methylpyrimidine diphosphate. ATP + 4-Amino-2-methyl-5-(phosphooxymethyl)pyrimidine <=> ADP + 4-Amino-5-hydroxymethyl-2-methylpyrimidine diphosphate (R04509, EC 2.7.4.7). Catalysed by hydroxymethylpyrimidine/phosphomethylpyrimidine kinase: thiD (MSHO_24750).
(8) 4-Amino-5-hydroxymethyl-2-methylpyrimidine diphosphate + 2-(2-Carboxy-4-methylthiazol-5-yl)ethyl phosphate => Thiamin monophosphate. 4-Amino-5-hydroxymethyl-2-methylpyrimidine diphosphate + 2-(2-Carboxy-4-methylthiazol-5-yl)ethyl phosphate <=> Thiamin monophosphate + Diphosphate + CO2 (R10712, EC 2.5.1.3). Catalysed by thiamine-phosphate pyrophosphorylase: thiE (MSHO_24520).
(9) Thiamin monophosphate => Thiamin diphosphate. ATP + Thiamin monophosphate <=> ADP + Thiamin diphosphate (R00617, EC 2.7.4.16). Catalysed by thiamine-monophosphate kinase: thiL (MSHO_55090).

## Reaction sequence 18 (genes listed for only part of it)
(1) GTP => (8S)-3',8-Cyclo-7,8-dihydroguanosine 5'-triphosphate. GTP + S-Adenosyl-L-methionine + Reduced acceptor <=> (8S)-3',8-Cyclo-7,8-dihydroguanosine 5'-triphosphate + 5'-Deoxyadenosine + L-Methionine + Acceptor (R09394, EC 4.1.99.22). Catalysed by GTP 3',8-cyclase: moaA2 (MSHO_57190).
(2) (8S)-3',8-Cyclo-7,8-dihydroguanosine 5'-triphosphate => Precursor Z. (8S)-3',8-Cyclo-7,8-dihydroguanosine 5'-triphosphate + H2O <=> Precursor Z + Diphosphate (R11372, EC 4.6.1.17). Catalysed by cyclic pyranopterin monophosphate synthase: moaC2 (MSHO_57240).
(3) Precursor Z => Molybdopterin. Precursor Z + 2 Thiocarboxy-[sulfur-carrier protein] <=> Molybdopterin + 2 Sulfur-carrier protein (R09395, EC 2.8.1.12). Catalysed by molybdopterin synthase catalytic subunit: moaE2 (MSHO_57220).
(4) Molybdopterin => Adenylated molybdopterin. Reaction R09726. No gene is listed for this step.
(5) Adenylated molybdopterin => Molybdoenzyme molybdenum cofactor. Adenylated molybdopterin + Molybdate <=> Molybdoenzyme molybdenum cofactor + AMP + H2O (R09735, EC 2.10.1.1). Catalysed by molybdopterin molybdotransferase: moeA1 (MSHO_03260), moeA2 (MSHO_25020).

## Reaction sequence 19 (genes listed for only part of it)
(1) Tetrahydrofolate => 5,10-Methylenetetrahydrofolate. 5,10-Methylenetetrahydrofolate + Glycine + H2O <=> Tetrahydrofolate + L-Serine (R00945, EC 2.1.2.1). Catalysed by glycine hydroxymethyltransferase: glyA1 (MSHO_01480), glyA2 (MSHO_12440).
(2) 5,10-Methylenetetrahydrofolate <=> 5,10-Methenyltetrahydrofolate. 5,10-Methylenetetrahydrofolate + NADP+ <=> 5,10-Methenyltetrahydrofolate + NADPH (R01220, EC 1.5.1.5). Catalysed by methylenetetrahydrofolate dehydrogenase (NADP+) / methenyltetrahydrofolate cyclohydrolase: folD (MSHO_30140).
(3) 5,10-Methenyltetrahydrofolate <=> 10-Formyltetrahydrofolate. 5,10-Methenyltetrahydrofolate + H2O <=> 10-Formyltetrahydrofolate + H+ (R01655, EC 3.5.4.9). Catalysed by methylenetetrahydrofolate dehydrogenase (NADP+) / methenyltetrahydrofolate cyclohydrolase: folD.
(4) 10-Formyltetrahydrofolate => Tetrahydrofolate. Reaction R00943. No gene is listed for this step.

## Further reactions
Cobalt-sirohydrochlorin => Cobalt-factor III. Cobalt-sirohydrochlorin + S-Adenosyl-L-methionine <=> Cobalt-factor III + S-Adenosyl-L-homocysteine (R05808, EC 2.1.1.151). Catalysed by precorrin-2 C20-methyltransferase / precorrin-3B C17-methyltransferase: cobIJ.
Cobalt-precorrin 4 => Cobalt-precorrin 5A. Cobalt-precorrin 4 + S-Adenosyl-L-methionine <=> Cobalt-precorrin 5A + S-Adenosyl-L-homocysteine (R05810, EC 2.1.1.271). Catalysed by precorrin-4/cobalt-precorrin-4 C11-methyltransferase: cobM.
Cobalt-precorrin 6 => Cobalt-dihydro-precorrin 6. Cobalt-precorrin 6 + NADH + H+ <=> Cobalt-dihydro-precorrin 6 + NAD+ (R05812, EC 1.3.1.106). Catalysed by precorrin-6A/cobalt-precorrin-6A reductase: cobK.
Cobalt-dihydro-precorrin 6 => Cobalt-precorrin 7. Cobalt-dihydro-precorrin 6 + S-Adenosyl-L-methionine <=> Cobalt-precorrin 7 + S-Adenosyl-L-homocysteine + CO2 (R07774, EC 2.1.1.196). Catalysed by precorrin-6B C5,15-methyltransferase / cobalt-precorrin-6B C5,C15-methyltransferase: cobL.
Cobalt-precorrin 7 => Cobalt-precorrin 8. Cobalt-precorrin 7 + S-Adenosyl-L-methionine <=> Cobalt-precorrin 8 + S-Adenosyl-L-homocysteine (R07775, EC 2.1.1.289). Catalysed by precorrin-6B C5,15-methyltransferase / cobalt-precorrin-6B C5,C15-methyltransferase: cobL.
Cobalt-precorrin 8 <=> Cobyrinate (R05814, EC 5.4.99.60). Catalysed by precorrin-8X/cobalt-precorrin-8 methylmutase: cobH.
Cobyrinate => Cob(II)yrinate a,c diamide. Cobyrinate + 2 L-Glutamine + 2 ATP + 2 H2O <=> Cob(II)yrinate a,c diamide + 2 L-Glutamate + 2 ADP + 2 Orthophosphate (R05815, EC 6.3.5.11). Catalysed by cobyrinic acid a,c-diamide synthase: cobB_3.
Malonyl-[acp] methyl ester => 3-Ketoglutaryl-[acp] methyl ester. Malonyl-[acp] methyl ester + Malonyl-[acyl-carrier protein] <=> 3-Ketoglutaryl-[acp] methyl ester + CO2 + Acyl-carrier protein (R10115, EC 2.3.1.179). Catalysed by 3-oxoacyl-[acyl-carrier-protein] synthase II: MSHO_30210.
3-Ketoglutaryl-[acp] methyl ester => 3-Hydroxyglutaryl-[acp] methyl ester. 3-Ketoglutaryl-[acp] methyl ester + NADPH + H+ <=> 3-Hydroxyglutaryl-[acp] methyl ester + NADP+ (R10116, EC 1.1.1.100). Catalysed by 3-oxoacyl-[acyl-carrier protein] reductase: MSHO_00140, MSHO_05300, MSHO_09510, MSHO_13470, fabG4 (MSHO_18840), MSHO_56370, MSHO_57580, fabG2 (MSHO_61650).
Glutaryl-[acp] methyl ester => 3-Ketopimeloyl-[acp] methyl ester. Glutaryl-[acp] methyl ester + Malonyl-[acyl-carrier protein] <=> 3-Ketopimeloyl-[acp] methyl ester + CO2 + Acyl-carrier protein (R10119, EC 2.3.1.179). Catalysed by 3-oxoacyl-[acyl-carrier-protein] synthase II: MSHO_30210.
3-Ketopimeloyl-[acp] methyl ester => 3-Hydroxypimeloyl-[acp] methyl ester. 3-Ketopimeloyl-[acp] methyl ester + NADPH + H+ <=> 3-Hydroxypimeloyl-[acp] methyl ester + NADP+ (R10120, EC 1.1.1.100). Catalysed by 3-oxoacyl-[acyl-carrier protein] reductase: MSHO_00140, MSHO_05300, MSHO_09510, MSHO_13470, fabG4, MSHO_56370, MSHO_57580, fabG2.
Chorismate <=> 4-Hydroxybenzoate. 4-Hydroxybenzoate + Pyruvate <=> Chorismate (R01302, EC 4.1.3.40). Catalysed by chorismate lyase: MSHO_49820, MSHO_54830, MSHO_58760.
2-Methoxy-6-all-trans-polyprenyl-1,4-benzoquinol => 5-Methoxy-2-methyl-3-(all-trans-polyprenyl)benzene-1,4-diol. S-Adenosyl-L-methionine + 2-Methoxy-6-all-trans-polyprenyl-1,4-benzoquinol <=> S-Adenosyl-L-homocysteine + 5-Methoxy-2-methyl-3-(all-trans-polyprenyl)benzene-1,4-diol (R09737, EC 2.1.1.201). Catalysed by demethylmenaquinone methyltransferase / 2-methoxy-6-polyprenyl-1,4-benzoquinol methylase: menG.
D-Fructose 6-phosphate => D-Mannose 6-phosphate. D-Mannose 6-phosphate <=> D-Fructose 6-phosphate (R00772, EC 5.3.1.8). Catalysed by mannose-6-phosphate isomerase: manA (MSHO_60230).
D-Mannose 1-phosphate => GDP-mannose. GTP + D-Mannose 1-phosphate <=> Diphosphate + GDP-mannose (R00885, EC 2.7.7.13). Catalysed by mannose-1-phosphate guanylyltransferase: rmlA2 (MSHO_60330).
D-Glucose 1-phosphate => UDP-glucose. UTP + D-Glucose 1-phosphate <=> Diphosphate + UDP-glucose (R00289, EC 2.7.7.9). Catalysed by UTP--glucose-1-phosphate uridylyltransferase: galU (MSHO_03270).
UDP-glucose => UDP-glucuronate. UDP-glucose + H2O + 2 NAD+ <=> UDP-glucuronate + 2 NADH + 2 H+ (R00286, EC 1.1.1.22). Catalysed by UDPglucose 6-dehydrogenase: udgA (MSHO_23300).
2-Oxo-3-hydroxy-4-phosphobutanoate <=> O-Phospho-4-hydroxy-L-threonine. O-Phospho-4-hydroxy-L-threonine + 2-Oxoglutarate <=> 2-Oxo-3-hydroxy-4-phosphobutanoate + L-Glutamate (R05085, EC 2.6.1.52). Catalysed by phosphoserine aminotransferase: serC (MSHO_57030).
Pyridoxine phosphate => Pyridoxal phosphate. Pyridoxine phosphate + Oxygen <=> Hydrogen peroxide + Pyridoxal phosphate (R00278, EC 1.4.3.5). Catalysed by pyridoxamine 5'-phosphate oxidase: pdxH (MSHO_56960).
(2S)-2-Phospholactate => (2S)-Lactyl-2-diphospho-5'-guanosine. (2S)-2-Phospholactate + GTP <=> (2S)-Lactyl-2-diphospho-5'-guanosine + Diphosphate (R09397, EC 2.7.7.68). Catalysed by 2-phospho-L-lactate/phosphoenolpyruvate guanylyltransferase: cofC (MSHO_55140).
(2S)-Lactyl-2-diphospho-5'-guanosine + 7,8-Didemethyl-8-hydroxy-5-deazariboflavin => Coenzyme F420-0. 7,8-Didemethyl-8-hydroxy-5-deazariboflavin + (2S)-Lactyl-2-diphospho-5'-guanosine <=> Coenzyme F420-0 + GMP (R09398, EC 2.7.8.28). Catalysed by LPPG:FO 2-phospho-L-lactate transferase: cofD (MSHO_60290).
3-Aminopropanal => beta-Alanine. 3-Aminopropanal + NAD+ + H2O <=> beta-Alanine + NADH + H+ (R00904, EC 1.2.1.3). Catalysed by aldehyde dehydrogenase (NAD+): aldA_1 (MSHO_03780), MSHO_14110, aldA_2 (MSHO_15140), MSHO_17430, MSHO_18660, MSHO_38480, MSHO_42940.
8-Amino-7-(carboxyamino)nonanoate => Dethiobiotin. 8-Amino-7-(carboxyamino)nonanoate + ATP <=> Dethiobiotin + ADP + Orthophosphate (R12934, EC 6.3.3.3). Catalysed by dethiobiotin synthetase: bioD.
L-Glutamate => gamma-L-Glutamyl-L-cysteine. ATP + L-Glutamate + L-Cysteine <=> ADP + Orthophosphate + gamma-L-Glutamyl-L-cysteine (R00894, EC 6.3.2.2). Catalysed by glutamate---cysteine ligase: gshA (MSHO_10420).
D-Ribose 5-phosphate + D-Glyceraldehyde 3-phosphate + L-Glutamine => Pyridoxal phosphate. D-Ribose 5-phosphate + D-Glyceraldehyde 3-phosphate + L-Glutamine <=> Pyridoxal phosphate + L-Glutamate + 3 H2O + Orthophosphate (R10089, EC 4.3.3.6). Catalysed by pyridoxal 5'-phosphate synthase pdxS subunit: pdxS (MSHO_50660); pyridoxal 5'-phosphate synthase pdxT subunit: pdxT (MSHO_50640).
Chorismate => 4-Amino-4-deoxychorismate. Chorismate + L-Glutamine <=> 4-Amino-4-deoxychorismate + L-Glutamate (R01716, EC 2.6.1.85). Catalysed by para-aminobenzoate synthetase component II: trpG (MSHO_07080); para-aminobenzoate synthetase component I: pabB (MSHO_02840).
4-Amino-4-deoxychorismate => 4-Aminobenzoate. 4-Amino-4-deoxychorismate <=> 4-Aminobenzoate + Pyruvate (R05553, EC 4.1.3.38). Catalysed by 4-amino-4-deoxychorismate lyase: MSHO_20990.
2,3-Dimethyl-5-phytylquinol <=> gamma-Tocopherol (R07502, EC 5.5.1.24). Catalysed by tocopherol cyclase: MSHO_48460.
2-Methyl-6-phytylquinol <=> delta-Tocopherol (R07503, EC 5.5.1.24). Catalysed by tocopherol cyclase: MSHO_48460.
Phylloquinone => Phylloquinol. Phylloquinone + NADH + H+ <=> Phylloquinol + NAD+ (R03816, EC 1.6.5.2). Catalysed by NAD(P)H dehydrogenase (quinone): wrbA (MSHO_55320).
Heme => Heme O. Heme + H2O + trans,trans-Farnesyl diphosphate <=> Heme O + Diphosphate (R07411, EC 2.5.1.141). Catalysed by heme o synthase: ctaB (MSHO_34980).
Heme O => Heme A. Heme O + H2O + 2 Acceptor <=> Heme A + 2 Reduced acceptor (R07412, EC 1.17.99.9). Catalysed by heme a synthase: MSHO_35050.
GTP => 7,8-Dihydroneopterin 3'-triphosphate. GTP + H2O <=> 7,8-Dihydroneopterin 3'-triphosphate + Formate (R00424, EC 3.5.4.16). Catalysed by GTP cyclohydrolase IA: folE (MSHO_06130).
4-Methyl-5-(2-phosphooxyethyl)thiazole + 4-Amino-5-hydroxymethyl-2-methylpyrimidine diphosphate => Thiamin monophosphate. 4-Amino-5-hydroxymethyl-2-methylpyrimidine diphosphate + 4-Methyl-5-(2-phosphooxyethyl)thiazole <=> Diphosphate + Thiamin monophosphate (R03223, EC 2.5.1.3). Catalysed by thiamine-phosphate pyrophosphorylase: thiE.
Menaquinone => Menaquinol. Menaquinone + H+ + NADH <=> Menaquinol + NAD+ (R02964, EC 1.6.5.2). Catalysed by NAD(P)H dehydrogenase (quinone): wrbA.
NAD+ => NADP+. ATP + NAD+ <=> ADP + NADP+ (R00104, EC 2.7.1.23). Catalysed by NAD+ kinase: ppnK (MSHO_37760).
Dihydrofolate <=> Folate. Dihydrofolate + NAD+ <=> Folate + NADH + H+ (R02235, EC 1.5.1.3). Catalysed by dihydrofolate reductase: folA.
Folate => Tetrahydrofolate. Tetrahydrofolate + 2 NAD+ <=> Folate + 2 NADH + 2 H+ (R00937, EC 1.5.1.3). Catalysed by dihydrofolate reductase: folA.
Tetrahydrofolate <=> THF-L-glutamate. ATP + Tetrahydrofolate + L-Glutamate <=> ADP + Orthophosphate + THF-L-glutamate (R00942, EC 6.3.2.17). Catalysed by dihydrofolate synthase / folylpolyglutamate synthase: folC.
Folate => Tetrahydrofolate. Tetrahydrofolate + 2 NADP+ <=> Folate + 2 NADPH + 2 H+ (R00940, EC 1.5.1.3). Catalysed by dihydrofolate reductase: folA.
Dihydrofolate <=> Folate. Dihydrofolate + NADP+ <=> Folate + NADPH + H+ (R02236, EC 1.5.1.3). Catalysed by dihydrofolate reductase: folA.
UDP-glucuronate <=> UDP-D-galacturonate (R01385, EC 5.1.3.6). Catalysed by UDP-glucuronate 4-epimerase: MSHO_43270.
4-Amino-5-hydroxymethyl-2-methylpyrimidine => 4-Amino-2-methyl-5-(phosphooxymethyl)pyrimidine. ATP + 4-Amino-5-hydroxymethyl-2-methylpyrimidine <=> ADP + 4-Amino-2-methyl-5-(phosphooxymethyl)pyrimidine (R03471, EC 2.7.1.49). Catalysed by hydroxymethylpyrimidine/phosphomethylpyrimidine kinase: thiD.
Enzyme N6-(dihydrolipoyl)lysine <=> Enzyme N6-(lipoyl)lysine. Enzyme N6-(dihydrolipoyl)lysine + NAD+ <=> Enzyme N6-(lipoyl)lysine + NADH + H+ (R07618, EC 1.8.1.4). Catalysed by dihydrolipoyl dehydrogenase: lpd (MSHO_25300).
L-Methionine => S-Adenosyl-L-methionine. Orthophosphate + Diphosphate + S-Adenosyl-L-methionine <=> ATP + L-Methionine + H2O (R00177, EC 2.5.1.6). Catalysed by S-adenosylmethionine synthetase: metK (MSHO_34450).
Nicotinamide => Nicotinate. Nicotinamide + H2O <=> Nicotinate + Ammonia (R01268, EC 3.5.1.19). Catalysed by nicotinamidase/pyrazinamidase: pncA (MSHO_44380).
Nicotinate => Nicotinate D-ribonucleotide. Nicotinate D-ribonucleotide + Diphosphate + ADP + Orthophosphate <=> Nicotinate + 5-Phospho-alpha-D-ribose 1-diphosphate + ATP + H2O + H+ (R01724, EC 6.3.4.21). Catalysed by nicotinate phosphoribosyltransferase: pncB1 (MSHO_00550).
Cob(I)alamin => Cobamide coenzyme. ATP + Cob(I)alamin <=> Triphosphate + Cobamide coenzyme (R01492, EC 2.5.1.17). Catalysed by cob(I)alamin adenosyltransferase: MSHO_00710; cob(I)alamin adenosyltransferase: cobO.
L-Cysteine => [Enzyme]-S-sulfanylcysteine. [Enzyme]-cysteine + L-Cysteine <=> [Enzyme]-S-sulfanylcysteine + L-Alanine (R07460, EC 2.8.1.7). Catalysed by cysteine desulfurase: iscS (MSHO_55610).
Reduced FMN => Dimethylbenzimidazole. Reduced FMN + Oxygen <=> Dimethylbenzimidazole + D-Erythrose 4-phosphate + H2O (R09083, EC 1.13.11.79). Catalysed by 5,6-dimethylbenzimidazole synthase: MSHO_19650.
7,8-Dihydrobiopterin => Tetrahydrobiopterin. Tetrahydrobiopterin + NADP+ <=> 7,8-Dihydrobiopterin + NADPH + H+ (R11765, EC 1.5.1.3). Catalysed by dihydrofolate reductase: folA.
THF-polyglutamate <=> THF-polyglutamate. ATP + THF-polyglutamate(n) + L-Glutamate <=> ADP + Orthophosphate + THF-polyglutamate(n+1) (R04241, EC 6.3.2.17). Catalysed by dihydrofolate synthase / folylpolyglutamate synthase: folC.

The pathway described above: Biosynthesis of cofactors - Mycobacterium shottsii
KEGG pathway msho01240

## Modules complete in this genome
Adenine ribonucleotide biosynthesis, IMP => ADP,ATP (M00049)
Pyrimidine ribonucleotide biosynthesis, UMP => UDP/UTP,CDP/CTP (M00052)
NAD biosynthesis, aspartate => quinolinate => NAD (M00115)
Pantothenate biosynthesis, valine/L-aspartate => pantothenate (M00119)
Coenzyme A biosynthesis, pantothenate => CoA (M00120)
Cobalamin biosynthesis, cobyrinate a,c-diamide => cobalamin (M00122)
Biotin biosynthesis, pimeloyl-ACP/CoA => biotin (M00123)
Siroheme biosynthesis, glutamyl-tRNA => siroheme (M00846)
Lipoic acid biosynthesis, plants and bacteria, octanoyl-ACP => dihydrolipoyl-E2/H (M00881)
Heme biosynthesis, bacteria, glutamyl-tRNA => coproporphyrin III => heme (M00926)
Pyridoxal phosphate biosynthesis, R5P + glyceraldehyde-3P + glutamine => pyridoxal-P (M00916)
